One subsystem of AGORA2 Acinetobacter lwoffii NCTC 5866, a genome-scale metabolic model of Acinetobacter lwoffii NCTC 5866, version 2.01: 4 reactions and 7 genes.

- L-Arginyl-Protein + H2O + H+ <-> Ammonium + Protein L-citrulline in the cytosol. Protein arginine iminohydrolase, encoded by P800_RS04680.
- NADP+ + Protein dithiol <-> H+ + NADPH + Protein disulfide in the cytosol. NADPH protein-disulfide oxidoreductase, encoded by P800_RS02810 or P800_RS12070 or P800_RS02815.
- ATP + Dephospho-CoA + H+ <-> Adenine + 2-(5-triphosphoribosyl)-3-dephospho-CoA in the cytosol. triphosphoribosyl-dephospho-CoA synthase, encoded by upp [WP_004280765.1] or P800_RS08910.
- H2O + Peptide-L-methionine + Oxidized thioredoxin <-> Peptide-L-methionine (R)-S-oxide + Reduced thioredoxin in the cytosol. Peptide-methionine thioredoxin-disulfide S-oxidoreductase, encoded by P800_RS07035.

Genes: P800_RS04680, P800_RS02810, P800_RS12070, P800_RS02815, upp, P800_RS08910, P800_RS07035

Subsystem: Others